One subsystem of Model Exported from COBRA Toolbox (emilpaulitz/PCM), a genome-scale metabolic model of an organism or community that the file does not name: 4 reactions and 4 genes.

- H2O, water + 2 Adenosine 5-triphosphate + Glutamine + Bicarbonate + 3.20553 prot_G00019 + 1.25706 prot_G00924 => 2 Adenosine 5-diphosphate + Orthophosphate + Glutamate + 2 H+, proton + Carbamoyl phosphate in the chloroplast. CBP synthase (EC 6.3.5.5), encoded by ATTaz_0_1G36220 and ATTaz_0_3G36810. Rhea 18633, 18634; KEGG R00575; MetaNetX MNXR96485.
- Adenosine 5-triphosphate + Glutamate + Ammonia + 1.55063 prot_G01295 => Adenosine 5-diphosphate + Orthophosphate + Glutamine + H+, proton in the chloroplast. Gln synthetase (EC 6.3.1.2), encoded by ATTaz_0_5G35770. Rhea 16169, 16170; KEGG R00253; MetaNetX MNXR100024.
- L-Ornithine + Carbamoyl phosphate + 0.0126741 prot_G00000 => Orthophosphate + L-Citrulline in the chloroplast. Carbamoyl-phosphate:L-ornithine carbamoyltransferase (EC 2.1.3.3), encoded by ATTaz_0_1G66580. Rhea 19513, 19514; KEGG R01398; MetaNetX MNXR102137.
- Orthophosphate + L-Citrulline + 0.105617 prot_G00000 => L-Ornithine + Carbamoyl phosphate in the chloroplast. Carbamoyl-phosphate:L-ornithine carbamoyltransferase (reversible) (EC 2.1.3.3), encoded by ATTaz_0_1G66580. Rhea 19513, 19514; KEGG R01398; MetaNetX MNXR102137.

Genes: ATTaz_0_1G36220, ATTaz_0_3G36810, ATTaz_0_5G35770, ATTaz_0_1G66580

Subsystem: MetaCyc:ornithine-citrulline shuttle